D-Arginine and D-ornithine metabolism in Acholeplasma laidlawii PG-8A
Subsystem of KBase model GCF_000018785.1, a genome-scale metabolic model of Acholeplasma laidlawii PG-8A. It holds 3 reactions.
The model file names no subsystems; reactions are grouped by the subsystem or pathway that their identifiers have in BiGG, VMH, KEGG or MetaCyc, so a group may be only a fragment of its pathway.

1. D-threo-2,4-diaminopentanoate:NAD+ oxidoreductase (deaminating), EC 1.4.1.12
   NADH + NH3 + H+ + 2-Amino-4-oxopentanoate -> H2O + NAD + 2,4-Diaminopentanoate  (cytosol)

2. D-Ornithine 4,5-aminomutase, EC 5.4.3.5
   2,4-Diaminopentanoate -> D-Ornithine  (cytosol)

3. ornithine racemase, EC 5.1.1.10, 5.1.1.12, 5.1.1.9
   D-Ornithine -> Ornithine  (cytosol)